Central Metabolism in an organism or community that the file does not name
Subsystem of iCBI665 (maranasgroup/iCTH669), a genome-scale metabolic model of an organism or community that the file does not name. It holds 3 reactions and 15 genes.
The model file names no subsystems; reactions are grouped by the subsystem or pathway that their identifiers have in BiGG, VMH, KEGG or MetaCyc, so a group may be only a fragment of its pathway.

reaction | equation | compartment | EC | gene rule | PMID
PPDK: Pyruvate,phosphate dikinase. | AMP + 2 H plus + Phosphoenolpyruvate + PPi => ATP + Phosphate + Pyruvate | cytosol_0 | 2.7.9.1, 2.7.9.2 | CLO1313_RS04850_CDS_1 [CLO1313_RS04850] | -
POR: Pyruvate-ferredoxin oxidoreductase | CoA + 2 Oxidizedferredoxin + Pyruvate => Acetyl CoA + CO2 + 2 Reducedferredoxin + H plus | cytosol_0 | 1.2.7.1, 1.2.7.- | CLO1313_RS00125_CDS_1 [CLO1313_RS00125] or CLO1313_RS01945_CDS_1 [CLO1313_RS01945] or CLO1313_RS03485_CDS_1 [CLO1313_RS03485] or CLO1313_RS00130_CDS_1 [CLO1313_RS00130] or CLO1313_RS01950_CDS_1 [CLO1313_RS01950] or CLO1313_RS00120_CDS_1 [CLO1313_RS00120] or CLO1313_RS01940_CDS_1 [CLO1313_RS01940] or CLO1313_RS00115_CDS_1 [CLO1313_RS00115] or CLO1313_RS01935_CDS_1 [CLO1313_RS01935] or CLO1313_RS06860_CDS_1 [CLO1313_RS06860] or CLO1313_RS06870_CDS_1 [CLO1313_RS06870] | -
13PPDH: 1,3-propanediol dehydrogenase | 3 Hydroxypropanal + H plus + NADH => 1 3 Propanediol + NAD | cytosol_0 | 1.1.1.202 | CLO1313_RS09240_CDS_1 [CLO1313_RS09240] or CLO1313_RS00860_CDS_1 [CLO1313_RS00860] or CLO1313_RS10800_CDS_1 [CLO1313_RS10800] | -